Delftia acidovorans SPH-1 (cgj-tang/MAMBO_MCMC_run): Oxidative Phosphorylation
Organism: Delftia acidovorans
19 reactions and 49 genes.
The model file names no subsystems; reactions are grouped by the subsystem or pathway that their identifiers have in BiGG, VMH, KEGG or MetaCyc, so a group may be only a fragment of its pathway.

reaction | equation | compartment | EC | gene rule | PMID
CCOuq: Cytochrome Cbb3 oxidase (Ubiquinol) | 4 H+ [cytosol] + 0.5 O2 [cytosol] + Ubiquinol-8 [cytosol] -> H2O [cytosol] + 4 H+ [extracellular] + Ubiquinone-8 [cytosol] | several | 1.10.3.10 | 398578.3.peg.4041 [g342] and 398578.3.peg.4042 [g343] and 398578.3.peg.4043 [g344] and 398578.3.peg.4044 [g345] | -
CYO1b: cytochrome-c oxidase (2 protons) | 2 Ferrocytochrome C + 2 H+ + 0.5 O2 -> 2 Ferricytochrome c + H2O | cytosol | 1.9.3.1 | g.1274.peg.3021 [g394] or g.1274.peg.826 [g395] or g.1274.peg.2349 [g396] or g.1274.peg.607 [g397] or g.1274.peg.2724 [g398] or g.1274.peg.2493 [g399] or g.1274.peg.2553 [g400] or g.1274.peg.173 [g401] | -
CYTBD: cytochrome oxidase bd (ubiquinol-8: 2 protons) | 2 H+ [cytosol] + 0.5 O2 [cytosol] + Ubiquinol-8 [cytosol] -> H2O [cytosol] + 2 H+ [extracellular] + Ubiquinone-8 [cytosol] | several | 1.10.3.14 | 398578.3.peg.5483 [g414] and 398578.3.peg.5484 [g415] and 398578.3.peg.5485 [g416] | -
FDH2: formate dehydrogenase (quinone-8: 2 protons) | Formate [cytosol] + 3 H+ [cytosol] + Ubiquinone-8 [cytosol] -> CO2 [cytosol] + 2 H+ [extracellular] + Ubiquinol-8 [cytosol] | several | 1.1.5.6 | Unknown [g38] and Unknown [g38] and g.1274.peg.2699 [g554] and g.1274.peg.2672 [g552] and Unknown [g38] and Unknown [g38] and g.1274.peg.2283 [g553] | -
GLCDe: Glucose dehydrogenase (ubiquinone-8 as acceptor) | D-glucose [extracellular] + H2O [extracellular] + Ubiquinone-8 [cytosol] -> D-gluconate [extracellular] + H+ [extracellular] + Ubiquinol-8 [cytosol] | several | - | g.1274.peg.2613 [g619] | -
HYD1: hydrogenase (ubiquinone-8: 2 protons) | Hydrogen [cytosol] + 2 H+ [cytosol] + Ubiquinone-8 [cytosol] -> 2 H+ [extracellular] + Ubiquinol-8 [cytosol] | several | 1.12.99.6 | Unknown [g38] and Unknown [g38] and Unknown [g38] and Unknown [g38] and Unknown [g38] and Unknown [g38] and Unknown [g38] and g.1274.peg.1456 [g726] and Unknown [g38] and Unknown [g38] | -
LDH_D2: D-lactate dehydrogenase | (R)-lactate + Ubiquinone-8 -> pyruvate + Ubiquinol-8 | cytosol | 1.1.2.4 | g.1274.peg.2520 [g505] | -
L_LACD2: L-Lactate dehydrogenase (ubiquinone) | (S)-lactate + Ubiquinone-8 -> pyruvate + Ubiquinol-8 | cytosol | 1.1.2.3 | g.1274.peg.268 [g15] or g.1274.peg.4613 [g13] or g.1274.peg.4896 [g14] or g.1274.peg.2808 [g12] or g.1274.peg.5127 [g11] or g.1274.peg.5577 [g10] | -
NADH5: NADH dehydrogenase (ubiquinone-8 ) | H+ + NADH + Ubiquinone-8 -> NAD+ + Ubiquinol-8 | cytosol | 1.6.5.3 | g.1274.peg.4173 [g876] | -
NADH9: NADH dehydrogenase (demethylmenaquinone-8 & 0 protons) | 2-Demethylmenaquinone 8 + H+ + NADH -> 2-Demethylmenaquinol 8 + NAD+ | cytosol | 1.6.5.3 | g.1274.peg.4173 [g876] | -
NO3R1: Nitrate reductase (Ubiquinol-8) | 2 H+ [cytosol] + Nitrate [cytosol] + Ubiquinol-8 [cytosol] -> H2O [cytosol] + 2 H+ [extracellular] + Nitrite [cytosol] + Ubiquinone-8 [cytosol] | several | 1.7.99.4 | 398578.3.peg.1105 [g907] and 398578.3.peg.1106 [g908] and 398578.3.peg.1107 [g909] and 398578.3.peg.1108 [g910] and 398578.3.peg.1109 [g911] and 398578.3.peg.1110 [g912] | -
NTRIR2x: nitrite Reductase (NADH) | 5 H+ + 3 NADH + Nitrite -> 2 H2O + 3 NAD+ + Ammonium | cytosol | 1.7.1.15 | (398578.3.peg.1996 [g923] and 398578.3.peg.1997 [g924]) or 398578.3.peg.2362 [g925] | -
SUCD4: succinate dehyrdogenase | FADH2 + Ubiquinone-8 <-> FAD + Ubiquinol-8 | cytosol | 1.3.99.1 | (g.1274.peg.1107 [g1094] and g.1274.peg.1904 [g1095]) or g.1274.peg.1839 [g1092] or g.1274.peg.1679 [g1093] | -
THD2: NAD(P) transhydrogenase | 2 H+ [extracellular] + NADH [cytosol] + NADP+ [cytosol] -> 2 H+ [cytosol] + NAD+ [cytosol] + NADPH [cytosol] | several | 1.6.1.1 | g.1274.peg.2454 [g1115] and (g.1274.peg.2303 [g1113] or g.1274.peg.2396 [g1114]) | -
FRD7: fumarate reductase | Fumarate + Ubiquinol-8 -> Ubiquinone-8 + Succinate | cytosol | 1.3.99.1 | - | -
SUCDi: succinate dehydrogenase (irreversible) | Ubiquinone-8 + Succinate -> Fumarate + Ubiquinol-8 | cytosol | 1.3.5.2 | 398578.3.peg.2415 [g569] and 398578.3.peg.2416 [g570] and 398578.3.peg.2417 [g571] and 398578.3.peg.2418 [g572] | -
L_LACD3: L-Lactate dehydrogenase (menaquinone) | (S)-lactate + Menaquinone 8 -> Menaquinol 8 + pyruvate | cytosol | 1.1.2.3 | g.1274.peg.5127 [g11] or g.1274.peg.2808 [g12] or g.1274.peg.5577 [g10] or g.1274.peg.268 [g15] or g.1274.peg.4613 [g13] or g.1274.peg.4896 [g14] | -
NO3R2: Nitrate reductase (Menaquinol-8) | 2 H+ [cytosol] + Menaquinol 8 [cytosol] + Nitrate [cytosol] -> H2O [cytosol] + 2 H+ [extracellular] + Menaquinone 8 [cytosol] + Nitrite [cytosol] | several | 1.7.99.4 | 398578.3.peg.1105 [g907] and 398578.3.peg.1106 [g908] and 398578.3.peg.1107 [g909] and 398578.3.peg.1108 [g910] and 398578.3.peg.1109 [g911] and 398578.3.peg.1110 [g912] | -
NADH10: NADH dehydrogenase (menaquinone-8 & 0 protons) | H+ + Menaquinone 8 + NADH -> Menaquinol 8 + NAD+ | cytosol | 1.6.5.3 | g.1274.peg.4173 [g876] | -

Genes: 398578.3.peg.4041, 398578.3.peg.4042, 398578.3.peg.4043, 398578.3.peg.4044, g.1274.peg.3021, g.1274.peg.826, g.1274.peg.2349, g.1274.peg.607, g.1274.peg.2724, g.1274.peg.2493, g.1274.peg.2553, g.1274.peg.173, 398578.3.peg.5483, 398578.3.peg.5484, 398578.3.peg.5485, Unknown, g.1274.peg.2699, g.1274.peg.2672, g.1274.peg.2283, g.1274.peg.2613, g.1274.peg.1456, g.1274.peg.2520, g.1274.peg.268, g.1274.peg.4613, g.1274.peg.4896, g.1274.peg.2808, g.1274.peg.5127, g.1274.peg.5577, g.1274.peg.4173, 398578.3.peg.1105, 398578.3.peg.1106, 398578.3.peg.1107, 398578.3.peg.1108, 398578.3.peg.1109, 398578.3.peg.1110, 398578.3.peg.1996, 398578.3.peg.1997, 398578.3.peg.2362, g.1274.peg.1107, g.1274.peg.1904, g.1274.peg.1839, g.1274.peg.1679, 398578.3.peg.2415, 398578.3.peg.2416, 398578.3.peg.2417, 398578.3.peg.2418, g.1274.peg.2454, g.1274.peg.2303, g.1274.peg.2396